Drug metabolism in Escherichia coli 2756500 (part 1 of 2)
Subsystem of AGORA2 Escherichia coli 2756500, a genome-scale metabolic model of Escherichia coli 2756500, version 2.01. It holds 185 reactions and 4 genes.

1. 1-hydroxy S-ibuprofen beta-glucuronidase (1HIBUP_S_GLCAASE)
   1-hydroxy S-ibuprofen-glucuronide + Water -> 1-hydroxy S-ibuprofen + D-glucuronate + proton  (cytosol)
   Genes: 1116012.3.1937_56.peg

2. 1-OH-midazolam-glucuronide beta-glucuronidase (1HMDGLUC_GLCAASE)
   1-OH-midazolam-glucuronide + Water -> 1-OH-midazolam + D-glucuronate  (cytosol)
   Genes: 1116012.3.1937_56.peg

3. 2-hydroxy-atorvastatin-acyl-glucuronide beta-glucuronidase (2HATVACIDGLUC_GLCAASE)
   2-hydroxy-atorvastatin-acyl-glucuronide + Water -> 2-hydroxy-atorvastatin-acid / ortho-hydroxy-atorvastatin acid + D-glucuronate + proton  (cytosol)
   Genes: 1116012.3.1937_56.peg

4. 2-hydroxy-atorvastatin-lactone-glucuronide beta-glucuronidase (2HATVLACGLUC_GLCAASE)
   2-hydroxy-atorvastatin-lactone-glucuronide + Water -> 2-hydroxy-atorvastatin-lactone / ortho-hydroxy-atorvastatin lactone + D-glucuronate  (cytosol)
   Genes: 1116012.3.1937_56.peg

5. 2-hydroxy-S-ibuprofen beta-glucuronidase (2HIBUP_S_GLCAASE)
   2-hydroxy S-ibuprofen-glucuronide + Water -> 2-hydroxy-S-ibuprofen + D-glucuronate + proton  (cytosol)
   Genes: 1116012.3.1937_56.peg

6. 2-Hydroxy Carbamazepine Glucuronide beta-glucuronidase (2OH_CBZ_GLC_GLCAASE)
   2-Hydroxy Carbamazepine Glucuronide + Water -> 2-Hydroxycarbamazepine + D-glucuronate  (cytosol)
   Genes: 1116012.3.1937_56.peg

7. 2-Hydroxymetronidazole Glucuronide beta-glucuronidase (2OH_MTZ_GLC_GLCAASE)
   2-Hydroxymetronidazole Glucuronide + Water -> 2-Hydroxymetronidazole + D-glucuronate  (cytosol)
   Genes: 1116012.3.1937_56.peg

8. 3-hydroxy S-ibuprofen beta-glucuronidase (3HIBUP_S_GLCAASE)
   3-hydroxy S-ibuprofen-glucuronide + Water -> 3-hydroxy S-ibuprofen + D-glucuronate + proton  (cytosol)
   Genes: 1116012.3.1937_56.peg

9. 3-Hydroxy Carbamazepine Glucuronide beta-glucuronidase (3OH_CBZ_GLC_GLCAASE)
   3-Hydroxy Carbamazepine Glucuronide + Water -> 3-Hydroxycarbamazepine + D-glucuronate  (cytosol)
   Genes: 1116012.3.1937_56.peg

10. 3-Hydroxydesloratadine Glucuronide beta-glucuronidase (3OH_DLOR_GLC_GLCAASE)
   3-Hydroxydesloratadine Glucuronide + Water -> 3-Hydroxydesloratadine + D-glucuronate  (cytosol)
   Genes: 1116012.3.1937_56.peg

11. 3-Hydroxy N-Desethylamiodarone Glucuronide (3-Hydroxy_MDEA_Glc) (M15) beta-glucuronidase (3OH_MDEA_GLC_GLCAASE)
   3-Hydroxy N-Desethylamiodarone Glucuronide (3-Hydroxy_MDEA_Glc) (M15) + Water -> 3-Hydroxy N-Desethylamiodarone (3-Hydroxy_MDEA) (M8) + D-glucuronate  (cytosol)
   Genes: 1116012.3.1937_56.peg

12. 3-Hydroxymorphinan O-Glucuronide beta-glucuronidase (3OH_MXN_GLC_GLCAASE)
   3-Hydroxymorphinan O-Glucuronide + Water -> 3-Hydroxymorphinan + D-glucuronate  (cytosol)
   Genes: 1116012.3.1937_56.peg

13. 4-Dehydroxytempol 1-O-Glucuronide beta-glucuronidase (4DH_TPNO_1GLC_GLCAASE)
   4-Dehydroxytempol 1-O-Glucuronide + Water -> 4-Dehydroxytempol + D-glucuronate + proton  (cytosol)
   Genes: 1116012.3.1937_56.peg

14. 4-OH-midazolam-glucuronide beta-glucuronidase (4HMDGLUC_GLCAASE)
   4-OH-midazolam-glucuronide + Water -> 4-OH-midazolam + D-glucuronate  (cytosol)
   Genes: 1116012.3.1937_56.peg

15. 4-Hydroxydiclofenac Glucuronide beta-glucuronidase (4OH_DCF_GLC_GLCAASE)
   4-Hydroxydiclofenac Glucuronide + Water -> 4-Hydroxydiclofenac + D-glucuronate + proton  (cytosol)
   Genes: 1116012.3.1937_56.peg

16. 4-Hydroxybenzyl Ketoprofen Glucuronide beta-glucuronidase (4OH_KP_GLC_GLCAASE)
   4-Hydroxybenzyl Ketoprofen Glucuronide + Water -> 4-Hydroxybenzyl Ketoprofen + D-glucuronate + proton  (cytosol)
   Genes: 1116012.3.1937_56.peg

17. 4-Hydroxy Levamisole Glucuronide beta-glucuronidase (4OH_LEVOLE_GLC_GLCAASE)
   4-Hydroxy Levamisole Glucuronide + Water -> 4-Hydroxy Levamisole (M1) + D-glucuronate  (cytosol)
   Genes: 1116012.3.1937_56.peg

18. 4-Hydroxymethamphetamine Glucuronide beta-glucuronidase (4OH_METH_GLC_GLCAASE)
   4-Hydroxymethamphetamine Glucuronide + Water -> 4-Hydroxymethamphetamine + D-glucuronate + proton  (cytosol)
   Genes: 1116012.3.1937_56.peg

19. 4-Hydroxypropranolol Glucuronide beta-glucuronidase (4OH_PROPL_GLC_GLCAASE)
   4-Hydroxypropranolol Glucuronide + Water -> 4-Hydroxypropanolol + D-glucuronate  (cytosol)
   Genes: 1116012.3.1937_56.peg

20. 4-Hydroxy Triazolam Glucuronide beta-glucuronidase (4OH_TRZ_GLC_GLCAASE)
   4-Hydroxy Triazolam Glucuronide + Water -> 4-Hydroxytriazolam + D-glucuronate  (cytosol)
   Genes: 1116012.3.1937_56.peg

21. 4-Hydroxyvoriconazole Glucuronide beta-glucuronidase (4OH_VCZ_GLC_GLCAASE)
   4-Hydroxyvoriconazole Glucuronide + Water -> 4-Hydroxyvoriconazole + D-glucuronate + proton  (cytosol)
   Genes: 1116012.3.1937_56.peg

22. Dihydrouracil Dehydrogenase (NADP) (5,6-dihydro-fluorouracil) (56DFURADH)
   5,6-Dihydro-5-fluorouracil + Nicotinamide adenine dinucleotide phosphate <-> 5-Fluorouracil + proton + Nicotinamide adenine dinucleotide phosphate - reduced  (cytosol)
   Genes: 1116012.3.2532_36.peg

23. 5-hydroxy-fluvastatin-glucuronide beta-glucuronidase (5OHFVSGLU_GLCAASE)
   5-hydroxy-fluvastatin-glucuronide + Water -> 5-hydroxy-fluvastatin + D-glucuronate  (cytosol)
   Genes: 1116012.3.1937_56.peg

24. 5-Hydroxy-Sulfapyridine-O-Glucuronide beta-glucuronidase (5OH_SULFP_GLC_GLCAASE)
   5-Hydroxy-Sulfapyridine-O-Glucuronide + Water -> 5-Hydroxy-Sulfapyridine + D-glucuronate + proton  (cytosol)
   Genes: 1116012.3.1937_56.peg

25. 6-beta-OH-gliclazide-glucuronide beta-glucuronidase (6BHGLZGLC_GLCAASE)
   6-beta-OH-gliclazide-glucuronide + Water -> 6-beta-OH-gliclazide + D-glucuronate  (cytosol)
   Genes: 1116012.3.1937_56.peg

26. 6-hydroxy-fluvastatin-glucuronide beta-glucuronidase (6OHFVSGLU_GLCAASE)
   6-hydroxy-fluvastatin-glucuronide + Water -> 6-hydroxy-fluvastatin + D-glucuronate  (cytosol)
   Genes: 1116012.3.1937_56.peg

27. 7-beta-OH-gliclazide beta-glucuronidase (7BHGLZ_GLCAASE)
   7-beta-OH-gliclazide-glucuronide + Water -> 7-beta-OH-gliclazide + D-glucuronate  (cytosol)
   Genes: 1116012.3.1937_56.peg

28. 7-hydroxy-Efavirenz Glucuronide beta-glucuronidase (7OH_EFV_GLC_GLCAASE)
   7-hydroxy-Efavirenz Glucuronide + Water -> 7-hydroxy-Efavirenz + D-glucuronate + proton  (cytosol)
   Genes: 1116012.3.1937_56.peg

29. 8 14-Dihydroxyefavirenz Glucuronide beta-glucuronidase (814DIOH_EFV_GLC_GLCAASE)
   8,14-Dihydroxyefavirenz Glucuronide + Water -> 8,14-Dihydroxyefavirenz + D-glucuronate + proton  (cytosol)
   Genes: 1116012.3.1937_56.peg

30. 8-hydroxy-Efavirenz Glucuronide beta-glucuronidase (8OH_EFV_GLC_GLCAASE)
   8-hydroxy-Efavirenz Glucuronide + Water -> 8-hydroxy-Efavirenz + D-glucuronate + proton  (cytosol)
   Genes: 1116012.3.1937_56.peg

31. 5-aminosalicylic acid acetylation (AC5ASAc)
   5-Aminosalicylic Acid (Mesalamine) + Acetyl-CoA -> N-Acetyl-5-Aminosalicylic Acid + Coenzyme A  (cytosol)
   Genes: 1116012.3.1777_48.peg

32. Acetaminophen glucuronide beta-glucuronidase (ACMPGLU_GLCAASE)
   Acetaminophen glucuronide + Water -> acetaminophen/ paracetamol + D-glucuronate  (cytosol)
   Genes: 1116012.3.1937_56.peg

33. Acetaminophen Glucuronide beta-glucuronidase (ACMP_GLC_GLCAASE)
   Acetaminophen Glucuronide + Water -> acetaminophen/ paracetamol + D-glucuronate  (cytosol)
   Genes: 1116012.3.1937_56.peg

34. Acetyl 4-Aminobenzoylglycine Glucuronide beta-glucuronidase (AC_AMN_B_GLY_GLC_GLCAASE)
   Acetyl 4-Aminobenzoylglycine Glucuronide + Water -> Acetyl 4-Aminobenzoylglycine + D-glucuronate  (cytosol)
   Genes: 1116012.3.1937_56.peg

35. Glycerone Phosphate Phosphohydrolase (Fostamatinib), periplasmatic (ALKP_R788epp)
   O2 [periplasm] + R788 (Fostamatinib) [periplasm] -> Carbon dioxide [periplasm] + proton [cytosol] + hydrogenphosphate [cytosol] + R406 [periplasm]

36. 4-Hydroxyalprazolam Glucuronide beta-glucuronidase (ALPZ_4OH_GLC_GLCAASE)
   4-Hydroxyalprazolam Glucuronide + Water -> 4-Hydroxyalprazolam + D-glucuronate  (cytosol)
   Genes: 1116012.3.1937_56.peg

37. Alpha-Hydroxyalprazolam Glucuronide beta-glucuronidase (ALPZ_AOH_GLC_GLCAASE)
   Alpha-Hydroxyalprazolam Glucuronide + Water -> Alpha-Hydroxyalprazolam + D-glucuronate  (cytosol)
   Genes: 1116012.3.1937_56.peg

38. Desmethylalfentanil Glucuronide (AM14 Glucuronide) beta-glucuronidase (AM14_GLC_GLCAASE)
   Desmethylalfentanil Glucuronide (AM14 Glucuronide) + Water -> Desmethylalfentanil (AM14) + D-glucuronate + proton  (cytosol)
   Genes: 1116012.3.1937_56.peg

39. AM1c-glucuronide (cyclosporine) beta-glucuronidase (AM1CGLC_GLCAASE)
   AM1c-glucuronide (cyclosporine) + Water -> AM1c (cyclosporine) + D-glucuronate  (cytosol)
   Genes: 1116012.3.1937_56.peg

40. N-(4-Hydroxyphenyl)Propanamide Glucuronide (AM5 Glucuronide) beta-glucuronidase (AM5_GLC_GLCAASE)
   N-(4-Hydroxyphenyl)Propanamide Glucuronide (AM5 Glucuronide) + Water -> N-(4-Hydroxyphenyl)Propanamide (AM5) + D-glucuronate + proton  (cytosol)
   Genes: 1116012.3.1937_56.peg

41. Desmethylnoralfentanil Glucuronide (AM6 Glucuronide) beta-glucuronidase (AM6_GLC_GLCAASE)
   Desmethylnoralfentanil Glucuronide (AM6 Glucuronide) + Water -> Desmethylnoralfentanil (AM6) + D-glucuronate + proton  (cytosol)
   Genes: 1116012.3.1937_56.peg

42. Carboxylamiodarone Glucuronide (M19) beta-glucuronidase (AMIO_C_GLC_GLCAASE)
   Carboxylamiodarone Glucuronide (M19) + Water -> Carboxylamiodarone (M12) + D-glucuronate + proton  (cytosol)
   Genes: 1116012.3.1937_56.peg

43. Amiodarone Glucuronide (M16) beta-glucuronidase (AMIO_GLC_GLCAASE)
   Amiodarone Glucuronide (M16) + Water -> Amiodarone + D-glucuronate + proton  (cytosol)
   Genes: 1116012.3.1937_56.peg

44. Amantadine M6 Glucuronide beta-glucuronidase (AMNTD_M6_GLC_GLCAASE)
   Amantadine M6 Glucuronide + Water -> Oxidation Product Of M3 M6 + D-glucuronate  (cytosol)
   Genes: 1116012.3.1937_56.peg

45. 4-Aminobenzoylglycine Glucuronide beta-glucuronidase (AMN_B_GLY_GLC_GLCAASE)
   4-Aminobenzoylglycine Glucuronide + Water -> 4-Aminobenzoylglycine + D-glucuronate  (cytosol)
   Genes: 1116012.3.1937_56.peg

46. atorvastatin-acyl-glucuronide / G2 beta-glucuronidase (ATVACYLGLUC_GLCAASE)
   atorvastatin-acyl-glucuronide / G2 -> atorvastatin-lactone + D-glucuronate  (cytosol)
   Genes: 1116012.3.1937_56.peg

47. atorvastatin-ether-glucuronide -G1 beta-glucuronidase (ATVETHGLUC_GLCAASE)
   atorvastatin-ether-glucuronide -G1 + 2 Water -> atorvastatin-acid + 2 D-glucuronate  (cytosol)
   Genes: 1116012.3.1937_56.peg

48. atorvastatin-lactone-ether-glucuronide / G3 beta-glucuronidase (ATVLACGLUC_GLCAASE)
   atorvastatin-lactone-ether-glucuronide / G3 + Water -> atorvastatin-lactone + D-glucuronate  (cytosol)
   Genes: 1116012.3.1937_56.peg

49. Bis-(P-Hydroxy-Phenyl)-Pyridyl-2-Methane Glucuronide beta-glucuronidase (BHPM_GLC_GLCAASE)
   Bis-(P-Hydroxy-Phenyl)-Pyridyl-2-Methane Glucuronide + Water -> (Bis-(P-Hydroxyphenyl)-Pyridyl-2-Methane + D-glucuronate + proton  (cytosol)
   Genes: 1116012.3.1937_56.peg

50. BILR M10 beta-glucuronidase (BILR_M10_GLCAASE)
   BILR M10 + Water -> BILR 355 + D-glucuronate + proton  (cytosol)
   Genes: 1116012.3.1937_56.peg

51. BILR M12 beta-glucuronidase (BILR_M12_GLCAASE)
   BILR M12 + Water -> BILR M7 + D-glucuronate + proton  (cytosol)
   Genes: 1116012.3.1937_56.peg

52. BILR M15 beta-glucuronidase (BILR_M15_GLCAASE)
   BILR M15 + Water -> BILR M14 + D-glucuronate + proton  (cytosol)
   Genes: 1116012.3.1937_56.peg

53. BILR M16 beta-glucuronidase (BILR_M16_GLCAASE)
   BILR M16 + Water -> BILR 355 + D-glucuronate + proton  (cytosol)
   Genes: 1116012.3.1937_56.peg

54. Bosentan Glucuronide beta-glucuronidase (BSN_GLC_GLCAASE)
   Bosentan Glucuronide + Water -> Bosentan + D-glucuronate + proton  (cytosol)
   Genes: 1116012.3.1937_56.peg

55. Benzoic Acid Glucuronide beta-glucuronidase (BZ_GLC_GLCAASE)
   Benzoic Acid Glucuronide + Water -> benzoate + D-glucuronate + proton  (cytosol)
   Genes: 1116012.3.1937_56.peg

56. Chloramphenicol Microbiota nitroreduction, periplasmatic (CAP_NRepp)
   Chloramphenicol [periplasm] + proton [cytosol] + Nicotinamide adenine dinucleotide phosphate - reduced [cytosol] <-> Water [cytosol] + Nicotinamide adenine dinucleotide phosphate [cytosol] + Nitrosochloramphenicol [periplasm]

57. S-carboxy ibuprofen beta-glucuronidase (CARIBUP_S_GLCAASE)
   S-carboxy ibuprofen glucuronide + Water -> S-carboxy ibuprofen + D-glucuronate + proton  (cytosol)
   Genes: 1116012.3.1937_56.peg

58. Carbamazepine Glucuronide beta-glucuronidase (CBZ_GLC_GLCAASE)
   Carbamazepine Glucuronide + Water -> Carbamazepine + D-glucuronate  (cytosol)
   Genes: 1116012.3.1937_56.peg

59. Cytochrome Cbb3 oxidase (Ubiquinol), periplasmatic (CCOuqpp)
   4 proton [cytosol] + 0.5 O2 [cytosol] + Ubiquinol-8 [cytosol] -> Water [cytosol] + 4 proton [periplasm] + Ubiquinone-8 [cytosol]

60. CD6168 Glucuronide beta-glucuronidase (CD6168_GLC_GLCAASE)
   CD6168 Glucuronide + Water -> CD6168 + D-glucuronate + 2 proton  (cytosol)
   Genes: 1116012.3.1937_56.peg

61. Chloramphenicol 3-Glucuronide beta-glucuronidase (CHLPHNCL_GLC_GLCAASE)
   Chloramphenicol 3-Glucuronide + Water -> Chloramphenicol + D-glucuronate  (cytosol)
   Genes: 1116012.3.1937_56.peg

62. Carboxycelecoxib Glucuronide beta-glucuronidase (CLCXB_C_GLC_GLCAASE)
   Carboxycelecoxib Glucuronide + Water -> Carboxycelecoxib + D-glucuronate + proton  (cytosol)
   Genes: 1116012.3.1937_56.peg

63. Celecoxib Glucuronide beta-glucuronidase (CLCXB_GLC_GLCAASE)
   Celecoxib Glucuronide + Water -> Celecoxib + D-glucuronate  (cytosol)
   Genes: 1116012.3.1937_56.peg

64. Clopidogrel Acyl-Beta-D-Glucuronide beta-glucuronidase (CLOBI_GLC_GLCAASE)
   Clopidogrel Acyl-Beta-D-Glucuronide + Water -> Clopidogrel Carboxylic Acid + D-glucuronate  (cytosol)
   Genes: 1116012.3.1937_56.peg

65. cerivastatin-M1-glucuronide beta-glucuronidase (CVM1GLUC_GLCAASE)
   cerivastatin-M1-glucuronide + Water -> cerivastatin-M1 + D-glucuronate  (cytosol)
   Genes: 1116012.3.1937_56.peg

66. cerivastatin-M23-glucuronide beta-glucuronidase (CVM23GLUC_GLCAASE)
   cerivastatin-M23-glucuronide + Water -> cerivastatin-M23 + D-glucuronate  (cytosol)
   Genes: 1116012.3.1937_56.peg

67. Clonazepam Microbiota nitroreduction, periplasmatic (CZP_NRepp)
   Clonazepam [periplasm] + 3 proton [cytosol] + 3 Nicotinamide adenine dinucleotide phosphate - reduced [cytosol] <-> 7-Aminoclonazepam [periplasm] + 2 Water [cytosol] + 3 Nicotinamide adenine dinucleotide phosphate [cytosol]

68. Deaminated Amiodarone Glucuronide (M14) beta-glucuronidase (DAA_GLC_GLCAASE)
   Deaminated Amiodarone Glucuronide (M14) + Water -> Deaminated Amiodarone (M5) + D-glucuronate  (cytosol)
   Genes: 1116012.3.1937_56.peg

69. Diclofenac Acyl Glucuronide beta-glucuronidase (DCF_GLC_GLCAASE)
   Diclofenac Acyl Glucuronide + Water -> Diclofenac + D-glucuronate + proton  (cytosol)
   Genes: 1116012.3.1937_56.peg

70. Di-N-Desethylamiodarone Glucuronide Conjugate (DDEA_Glc) beta-glucuronidase (DDEA_GLC_GLCAASE)
   Di-N-Desethylamiodarone Glucuronide Conjugate (DDEA_Glc) + Water -> Di-N-Desethylamiodarone (DDEA) + D-glucuronate  (cytosol)
   Genes: 1116012.3.1937_56.peg

71. Desmethylastemozole Glucuronide beta-glucuronidase (DES_ASTZL_GLC_GLCAASE)
   Desmethylastemozole Glucuronide + Water -> Desmethylastemizole + D-glucuronate  (cytosol)
   Genes: 1116012.3.1937_56.peg

72. Digoxin 16-Glucuronide beta-glucuronidase (DIGOXIN_GLC_GLCAASE)
   Digoxin 16-Glucuronide + Water -> Digoxin + D-glucuronate + proton  (cytosol)
   Genes: 1116012.3.1937_56.peg

73. Deleobuvir Glucuronide beta-glucuronidase (DLB_GLC_GLCAASE)
   Deleobuvir Glucuronide + Water -> Deleobuvir + D-glucuronate + 2 proton  (cytosol)
   Genes: 1116012.3.1937_56.peg

74. Donepezil Metabolite M11 beta-glucuronidase (DNPZ_M11_GLCAASE)
   Donepezil Metabolite M11 + Water -> 6-O-Desmethyldonepezil + D-glucuronate  (cytosol)
   Genes: 1116012.3.1937_56.peg

75. Donepezil Metabolite M12 beta-glucuronidase (DNPZ_M12_GLCAASE)
   Donepezil Metabolite M12 + Water -> 5-O-Desmethyl Donepezil + D-glucuronate  (cytosol)
   Genes: 1116012.3.1937_56.peg

76. Donepezil Metabolite M13 beta-glucuronidase (DNPZ_M13_GLCAASE)
   Donepezil Metabolite M13 + Water -> Donepezil Metabolite M9 + D-glucuronate  (cytosol)
   Genes: 1116012.3.1937_56.peg

77. Donepezil Metabolite M14 beta-glucuronidase (DNPZ_M14_GLCAASE)
   Donepezil Metabolite M14 + Water -> Donepezil Metabolite M9 + D-glucuronate  (cytosol)
   Genes: 1116012.3.1937_56.peg

78. Etravarine Dihydroxylated Glucuronide beta-glucuronidase (DOH_ETR_GLC_GLCAASE)
   Etravarine Dihydroxylated Glucuronide + Water -> Etravarine Dihydroxylated (M4, M5, M6) + D-glucuronate + proton  (cytosol)
   Genes: 1116012.3.1937_56.peg

79. Dihydroxyvoriconazole Glucuronide beta-glucuronidase (DOH_VCZ_GLC_GLCAASE)
   Dihydroxyvoriconazole Glucuronide + Water -> Dihydroxyvoriconazole + D-glucuronate + proton  (cytosol)
   Genes: 1116012.3.1937_56.peg

80. Dextrorphan O-Glucuronide beta-glucuronidase (DXO_GLC_GLCAASE)
   Dextrorphan O-Glucuronide + Water -> Dextrorphan + D-glucuronate + proton  (cytosol)
   Genes: 1116012.3.1937_56.peg

81. Efavirenz Glucuronide beta-glucuronidase (EFV_GLC_GLCAASE)
   Efavirenz Glucuronide + Water -> Efavirenz + D-glucuronate + proton  (cytosol)
   Genes: 1116012.3.1937_56.peg

82. Eltrombopag Glucuronide (M2) beta-glucuronidase (ELTR_GLC_GLCAASE)
   Eltrombopag Glucuronide (M2) + Water -> Eltrombopag + D-glucuronate + proton  (cytosol)
   Genes: 1116012.3.1937_56.peg

83. Eltrombopag M4 (Glucuronide Conjugate) beta-glucuronidase (ELTR_M4_GLCAASE)
   Eltrombopag M4 (Glucuronide Conjugate) + Water -> D-glucuronate + proton + Sb_Y (Intermediate Of M4)  (cytosol)
   Genes: 1116012.3.1937_56.peg

84. Estradiol-17-glucuronide beta-glucuronidase (ESTRADIOLGLC_GLCAASE)
   17beta-estradiol 3-glucosiduronic acid + Water -> Estradiol c + D-glucuronate + proton  (cytosol)
   Genes: 1116012.3.1937_56.peg

85. Estriol-16-glucuronide beta-glucuronidase (ESTRIOLGLC_GLCAASE)
   16-Glucuronide-estriol + Water -> Estriol c + D-glucuronate + proton  (cytosol)
   Genes: 1116012.3.1937_56.peg

86. Estrone-3-glucuronide beta-glucuronidase (ESTRONEGLC_GLCAASE)
   estrone 3-glucosiduronic acid + Water -> Estrone cytosol + D-glucuronate + proton  (cytosol)
   Genes: 1116012.3.1937_56.peg

87. Ezetimibe Glucuronide beta-glucuronidase (EZTMB_GLC_GLCAASE)
   Ezetimibe Glucuronide + Water -> Ezetimibe + D-glucuronate  (cytosol)
   Genes: 1116012.3.1937_56.peg

88. Cytosine Deaminase (5-Fluorocytosine) (FCSND)
   5-Fluorocytosine + Water + proton -> 5-Fluorouracil + Ammonium  (cytosol)
   Genes: 1116012.3.605.peg

89. Cytosine Deaminase (5-Fluorocytosine), periplasmatic (FCSNDepp)
   5-Fluorocytosine + Water + proton -> 5-Fluorouracil + Ammonium  (periplasm)

90. fluvstatin-glucuronide beta-glucuronidase (FVSGLUC_GLCAASE)
   fluvstatin-glucuronide + Water -> fluvastatin + D-glucuronate  (cytosol)
   Genes: 1116012.3.1937_56.peg

91. des-isopropyl-dihydro-fluvastatin-tetranor-glucuronide beta-glucuronidase (FVSTETGLU_GLCAASE)
   des-isopropyl-dihydro-fluvastatin-tetranor-glucuronide + Water -> des-isopropyl-dihydro-fluvastatin-tetranor + D-glucuronate  (cytosol)
   Genes: 1116012.3.1937_56.peg

92. Galantamine Glucuronide beta-glucuronidase (GLTMN_GLC_GLCAASE)
   Galantamine Glucuronide + Water -> D-glucuronate + Galantamine  (cytosol)
   Genes: 1116012.3.1937_56.peg

93. Gemfibrozil 1-O-Beta-Glucuronide beta-glucuronidase (GMFL_GLC_GLCAASE)
   Gemfibrozil 1-O-Beta-Glucuronide + Water -> D-glucuronate + Gemfibrozil + proton  (cytosol)
   Genes: 1116012.3.1937_56.peg

94. M3 Glucuronide beta-glucuronidase (GMFL_MIII_GLC_GLCAASE)
   M3 Glucuronide + Water -> D-glucuronate + Gemfibrozil M3 (Benzoic Acid Metabolite) + proton  (cytosol)
   Genes: 1116012.3.1937_56.peg